One subsystem of Oscillatoria-nigro-viridis (paromita98/RECONSTRUCTION-OF-GENOME-SCALE-METABOLIC-MODEL), a genome-scale metabolic model of an organism or community that the file does not name: 9 reactions and 5 genes.

reaction | equation | compartment | EC | gene rule | PMID
5,10-methylenetetrahydrofolate:NADP+ oxidoreductase | NADP + 5-10-Methylenetetrahydrofolate <-> NADPH + 5-10-Methenyltetrahydrofolate | cytosol | 1.5.1.5 | NC_019729_1_6336132_6336974 | -
5,10-Methenyltetrahydrofolate 5-hydrolase(decyclizing) | H2O + 5-10-Methenyltetrahydrofolate <-> H+ + 10-Formyltetrahydrofolate | cytosol | 3.5.4.9 | NC_019729_1_6336132_6336974 | -
10-Formyltetrahydrofolate amidohydrolase | H2O + 10-Formyltetrahydrofolate -> H+ + Formate + Tetrahydrofolate | cytosol | 3.5.1.10 | NC_019729_1_4587826_4586999 | -
Formate:tetrahydrofolate ligase (ADP-forming) | ATP + Formate + Tetrahydrofolate -> Phosphate + ADP + 10-Formyltetrahydrofolate | cytosol | 6.3.4.3 | - | -
5,10-Methylenetetrahydrofolate:glycine hydroxymethyltransferase | H2O + Glycine + 5-10-Methylenetetrahydrofolate <-> L-Serine + Tetrahydrofolate | cytosol | 2.1.2.1 | NC_019729_1_2771747_2773027 | -
5,10-methylenetetrahydromethanopterin:glycine hydroxymethyltransferase | L-Serine + H4MPT -> H2O + Glycine + 5,10-Methylenetetrahydromethanopterin | cytosol | 2.1.2.1 | NC_019729_1_2771747_2773027 | -
5-methyltetrahydrofolate:ferredoxin oxidoreductase | 2 H+ + 5-10-Methylenetetrahydrofolate + 2 Reducedferredoxin -> 5-Methyltetrahydrofolate + 2 Oxidizedferredoxin | cytosol | 1.5.7.1 | NC_019729_1_4326505_4327353 | -
5-Methyltetrahydrofolate:L-homocysteine S-methyltransferase | Homocysteine + 5-Methyltetrahydrofolate -> L-Methionine + Tetrahydrofolate | cytosol | 2.1.1.13 | NC_019729_1_310963_307292 | -
5-methyltetrahydropteroyltri-L-glutamate:L-selenohomocysteine Se-methyltransferase | 5-Methyltetrahydropteroyltri-L-glutamate + Selenohomocysteine <-> Tetrahydropteroyltri-L-glutamate + Selenomethionine | cytosol | 2.1.1.13 | NC_019729_1_310963_307292 | -

Subsystem: folate transformations I